A KEGG organism pathway
Organism: Corynebacterium pseudotuberculosis 42/02-A (Prokaryotes > Bacteria > Actinomycetota > Corynebacterium)
The steps and any description are KEGG's general ones. This genome's genes are matched to them by orthology.

Reactions
L-Aspartate => 4-Phospho-L-aspartate. ATP + L-Aspartate <=> ADP + 4-Phospho-L-aspartate (R00480, EC 2.7.2.4). Catalysed by aspartate kinase: lysC (Cp4202_0167).
Pyruvate + L-Aspartate 4-semialdehyde => (2S,4S)-4-Hydroxy-2,3,4,5-tetrahydrodipicolinate. L-Aspartate 4-semialdehyde + Pyruvate <=> (2S,4S)-4-Hydroxy-2,3,4,5-tetrahydrodipicolinate + H2O (R10147, EC 4.3.3.7). Catalysed by 4-hydroxy-tetrahydrodipicolinate synthase: dapA (Cp4202_1254), dapA1 (Cp4202_1626), nanL (Cp4202_2060).
(2S,4S)-4-Hydroxy-2,3,4,5-tetrahydrodipicolinate => 2,3,4,5-Tetrahydrodipicolinate. 2,3,4,5-Tetrahydrodipicolinate + NAD+ + H2O <=> (2S,4S)-4-Hydroxy-2,3,4,5-tetrahydrodipicolinate + NADH + H+ (R04198, EC 1.17.1.8). Catalysed by 4-hydroxy-tetrahydrodipicolinate reductase: dapB (Cp4202_1256).
(2S,4S)-4-Hydroxy-2,3,4,5-tetrahydrodipicolinate => 2,3,4,5-Tetrahydrodipicolinate. 2,3,4,5-Tetrahydrodipicolinate + NADP+ + H2O <=> (2S,4S)-4-Hydroxy-2,3,4,5-tetrahydrodipicolinate + NADPH + H+ (R04199, EC 1.17.1.8). Catalysed by 4-hydroxy-tetrahydrodipicolinate reductase: dapB.

Other genes on the map
asd (Cp4202_0169): Aspartate-semialdehyde dehydrogenase [K00133; EC 1.2.1.11]

This pathway is Monobactam biosynthesis - Corynebacterium pseudotuberculosis 42/02-A.
KEGG pathway cos00261
Class: Metabolism > Biosynthesis of other secondary metabolites

Monobactams are beta-lactam antibiotics containing a monocyclic beta-lactam nucleus, which is structurally different from penicillin and cephalosporin core structures with another fused ring. This diagram shows biosynthesis of nocardicin A, a naturally occurring monobactam, via the pentapeptide formed by condensation of L-4-hydroxyphenylglycine (L-pHPG), L-arginine and L-serine. Other naturally occurring monobactams are also shown but the biosynthetic pathway is not yet fully characterized. Sulfazecin and other 3-aminomonobactamic acid derivatives are derived from serine or threonine, and tabtoxinine-beta-lactam is a phytotoxin. Aztreonam, a synthetic monobactam originally isolated as SQ 26,180 from Chromobacterium violaceum, is the first clinically used monobactam.
